One subsystem of PlantCoreMetabolism v2.0.0 (cropsinsilico/tissue-specific-FBA-models), a genome-scale metabolic model of an organism or community that the file does not name: 5 reactions.

1. ORNITHINE-GLU-AMINOTRANSFERASE-RXN:Ornithine--oxo-acid aminotransferase, EC 2.6.1.13
   L-ORNITHINE + 2-KETOGLUTARATE <=> L-Glutamate + L GLUTAMATE GAMMA SEMIALDEHYDE  (mitochondrion)

2. SPONTPRO-RXN:NIL
   L GLUTAMATE GAMMA SEMIALDEHYDE <=> H+ + H2O + L-DELTA-PYRROLINE_5-CARBOXYLATE  (mitochondrion)

3. SPONTPRO-RXN:NIL
   L-GLUTAMATE-GAMMA-SEMIALDEHYDE_c <=> L-DELTA1-PYRROLINE-5-CARBOXYLATE_c + H2O  (cytoplasm)

4. PYRROLINECARBREDUCT-RXN:Pyrroline-5-carboxylate reductase, EC 1.5.1.2
   NADH + H+ + L-DELTA1-PYRROLINE-5-CARBOXYLATE_c => L-Proline + NAD  (cytoplasm)

5. PYRROLINECARBREDUCT-RXN:Pyrroline-5-carboxylate reductase, EC 1.5.1.2
   NADPH + H+ + L-DELTA1-PYRROLINE-5-CARBOXYLATE_c => L-Proline + NADP  (cytoplasm)

Subsystem: prolinebiosynthesisIII